Geraniol degradation in Mycobacterium tuberculosis (strain CCDC5079)
Subsystem of Path2Models BMID000000142638, a genome-scale metabolic model of Mycobacterium tuberculosis (strain CCDC5079). It holds 7 reactions and 23 genes.
The model assigns no subsystems; reactions are grouped by the KEGG pathway of their KEGG reaction, so a group may be only a fragment of its pathway. Arrows are two-way because the pipeline did not curate directions.

reaction | equation | compartment | EC | gene rule | PMID
MNXR17832_i: 3-hydroxy-5-methylhex-4-enoyl-CoA hydro-lyase | H2O + (2E)-5-methylhexa-2,4-dienoyl-CoA <-> 3-hydroxy-5-methylhex-4-enoyl-CoA | intracellular | 4.2.1.-, 4.2.1.17 | CCDC5079_0207 or CCDC5079_0428 or CCDC5079_0589 or CCDC5079_0625 or CCDC5079_0627 or CCDC5079_0795 or CCDC5079_0836 or CCDC5079_0896 or CCDC5079_0988 or CCDC5079_0989 or CCDC5079_1054 or CCDC5079_1055 or CCDC5079_1368 or CCDC5079_1789 or CCDC5079_2292 or CCDC5079_2462 or CCDC5079_2592 or CCDC5079_2796 or CCDC5079_3121 or CCDC5079_3257 or CCDC5079_3291 or CCDC5079_3502 | -
MNXR17833_i: 3-hydroxy-5-methylhex-4-enoyl-CoA:NAD+ oxidoreductase | H(+) + NADH(2-) + 5-methyl-3-oxo-4-hexenoyl-CoA <-> 3-hydroxy-5-methylhex-4-enoyl-CoA + NAD(+) | intracellular | 1.1.1.35 | CCDC5079_0795 | -
MNXR17827_i: R08087 | H2O + (R)-(+)-citronellal + NAD(+) <-> H(+) + H(+) + NADH(2-) + citronellate | intracellular | 1.2.1.- | CCDC5079_2975 | -
MNXR17835_i: R08096 | H2O + (S)-(-)-citronellal + NAD(+) <-> H(+) + H(+) + NADH(2-) + citronellate | intracellular | 1.2.1.- | CCDC5079_2975 | -
MNXR61377_i: alcohol dehydrogenase [NAD(P)+] | (R)-(+)-citronellol + NAD(+) <-> H(+) + NADH(2-) + (R)-(+)-citronellal | intracellular | 1.1.1.- | CCDC5079_2975 | -
MNXR17824_i: R08084 | H(+) + (R)-(+)-citronellal + NADPH <-> NADP(+) + (R)-(+)-citronellol | intracellular | 1.1.1.183 | CCDC5079_2975 | -
MNXR61378_i: alcohol dehydrogenase [NAD(P)+] | H(+) + NADH(2-) + (S)-(-)-citronellal <-> NAD(+) + (S)-(-)-citronellol | intracellular | 1.1.1.- | CCDC5079_2975 | -